Phosphatidylethanolamine Biosynthesis PE(18:1(12Z)-O(9S,10R)/16:0) (SMP0127287, PW128906)

Organism: Homo sapiens
Category: Metabolite Pathway / Metabolic

Reactions among these elements
1. Ethanolamine + Adenosine triphosphate => O-Phosphoethanolamine + Adenosine diphosphate + Hydrogen Ion; catalyst: Choline/ethanolamine kinase (CHKA)
2. Cytidine triphosphate + O-Phosphoethanolamine => Pyrophosphate + CDP-ethanolamine; catalyst: Ethanolamine-phosphate cytidylyltransferase (PCYT2)

Proteins
Choline/ethanolamine kinase (CHKB, Q9Y259); Ethanolamine-phosphate cytidylyltransferase (PCYT2, Q99447); PhosphatidylSerine SYnthase; Choline/EthanolaminePhosphoTransferase

Genes in the diagram
CHKA, PTDSS1, PISD, CEPT1

Metabolites
Adenosine diphosphate; Adenosine triphosphate; Carbon dioxide; CDP-ethanolamine; Choline; Cytidine monophosphate; Cytidine triphosphate; Ethanolamine; Hydrogen Ion; L-Serine; O-Phosphoethanolamine; Phosphatidylcholine; Pyrophosphate

Summary
Phosphatidylethanolamines (PE) are a class of phospholipids that incorporate a phosphoric acid headgroup into a diacylglycerol backbone. They are the second most abundant phospholipid in eukaryotic cell membranes, and contrary to phosphatidylcholine, it is concentrated with phosphatidylserine in the cell membrane's inner leaflet. In Homo sapiens, there exist two phosphatidylethanolamine biosynthesis pathways. In the visualization, all enzymes that are dark green in colour are membrane-localized. The first pathway synthesizes phosphatidylethanolamine from ethanolamine via the Kennedy pathway. First, the cytosol-localized enzyme choline/ethanolamine kinase catalyzes the conversion of choline into phosphocholine. Second, choline-phosphate cytidylyltransferase, localized to the endoplasmic reticulum membrane, catalyzes the conversion of phosphocholine to CDP-choline. Last, choline/ethanolaminephosphotransferase catalyzes phosphatidylcholine biosynthesis from CDP-choline. It requires either magnesium or manganese ions as cofactors. Phosphatidylethanolamine is also synthesized from phosphatidylserine at the mitochondrial inner membrane by phosphatidylserine decarboxylase. Phosphatidylserine, itself, is synthesized using a base-exchange reaction with phosphatidylcholine. This reaction is catalyzed by phosphatidylserine synthase which is located in the endoplasmic reticulum membrane.

References
PMID 22791820, PMID 10893425, PMID 19915674, PMID 1618328, PMID 16554811, PMID 15489334, PMID 9083101, PMID 14702039